Methylocystis_parvus (xinlia/BuildGEM): Metabolism of xenobiotics by cytochrome P450
Organism: Methylocystis parvus
19 reactions and 1 gene.
The model file names no subsystems; reactions are grouped by the subsystem or pathway that their identifiers have in BiGG, VMH, KEGG or MetaCyc, so a group may be only a fragment of its pathway.

reaction | equation | compartment | EC | gene rule | PMID
Trichloroethanol:NAD+ oxidoreductase | NADH + H+ + Chloral hydrate <=> H2O + NAD + Trichloroethanol | cytosol_0 | 1.1.1.1 | - | -
1 1 dichloroethylene epoxide glutathione S chloroepoxyethyltransferase 2 S glutathionylacetyl chloride forming | GSH + 2,2-Dichlorooxirane <=> H+ + Cl- + 2-(S-Glutathionyl)acetyl chloride | cytosol_0 | 2.5.1.18 | 6666666.378008.peg.1387 | -
chloroacetyl chloride glutathione S chloroacetyltransferase | GSH + Chloroacetyl chloride <=> H+ + Cl- + S-(2-Chloroacetyl)glutathione | cytosol_0 | 2.5.1.18 | 6666666.378008.peg.1387 | -
2 S glutathionylacetyl chloride glutathione 2 S glutathionylacetyltransferase | GSH + 2-(S-Glutathionyl)acetyl chloride <=> H+ + Cl- + 2-(S-Glutathionyl)acetyl glutathione | cytosol_0 | 2.5.1.18 | 6666666.378008.peg.1387 | -
trichloroethene glutathione S 1 2 dichlorovinyltransferase | GSH + TCE <=> H+ + Cl- + DCVG | cytosol_0 | 2.5.1.18 | - | -
1R glutathionyl 2R hydroxy 1 2 dihydronaphthalene glutathione lyase epoxide forming | GSH + (1S,2R)-Naphthalene epoxide <=> (1R)-Glutathionyl-(2R)-hydroxy-1,2-dihydronaphthalene | cytosol_0 | 2.5.1.18 | 6666666.378008.peg.1387 | -
1 nitro 7 hydroxy 8 glutathionyl 7 8 dihydronaphthalene glutathione lyase epoxide forming | GSH + 1-Nitronaphthalene-7,8-oxide <=> 1-Nitro-7-hydroxy-8-glutathionyl-7,8-dihydronaphthalene | cytosol_0 | 2.5.1.18 | 6666666.378008.peg.1387 | -
1 2 dibromoethane glutathione ethylenetransferase episulfonium forming | GSH + 1,2-Dibromoethane <=> H+ + 2 HBr + Glutathione episulfonium ion | cytosol_0 | 2.5.1.18 | 6666666.378008.peg.1387 | -
2 bromoacetaldehyde glutathione S formylmethyltransferase | GSH + 2-Bromoacetaldehyde <=> H+ + HBr + S-(Formylmethyl)glutathione | cytosol_0 | 2.5.1.18 | 6666666.378008.peg.1387 | -
1 nitro 7 glutathionyl 8 hydroxy 7 8 dihydronaphthalene glutathione lyase epoxide forming | GSH + 1-Nitronaphthalene-7,8-oxide <=> 1-Nitro-7-glutathionyl-8-hydroxy-7,8-dihydronaphthalene | cytosol_0 | 2.5.1.18 | - | -
1R hydroxy 2R glutathionyl 1 2 dihydronaphthalene glutathione lyase epoxide forming | GSH + (1R,2S)-Naphthalene epoxide <=> (1R)-Hydroxy-(2R)-glutathionyl-1,2-dihydronaphthalene | cytosol_0 | 2.5.1.18 | 6666666.378008.peg.1387 | -
1 nitro 5 hydroxy 6 glutathionyl 5 6 dihydronaphthalene glutathione lyase epoxide forming | GSH + 1-Nitronaphthalene-5,6-oxide <=> 1-Nitro-5-hydroxy-6-glutathionyl-5,6-dihydronaphthalene | cytosol_0 | 2.5.1.18 | - | -
S 2 2 dichloro 1 hydroxyethyl glutathione 2 2 dichloroacetaldehyde lyase glutathione forming | GSH + 2,2-Dichloroacetaldehyde <=> S-(2,2-Dichloro-1-hydroxy)ethyl glutathione | cytosol_0 | 2.5.1.18 | 6666666.378008.peg.1387 | -
1 nitro 5 glutathionyl 6 hydroxy 5 6 dihydronaphthalene glutathione lyase epoxide forming | GSH + 1-Nitronaphthalene-5,6-oxide <=> 1-Nitro-5-glutathionyl-6-hydroxy-5,6-dihydronaphthalene | cytosol_0 | 2.5.1.18 | - | -
3 4 dihydro 3 hydroxy 4 S glutathionyl bromobenzene glutathione lyase epoxide forming | GSH + Bromobenzene-3,4-oxide <=> 3,4-Dihydro-3-hydroxy-4-S-glutathionyl bromobenzene | cytosol_0 | 2.5.1.18 | 6666666.378008.peg.1387 | -
1S hydroxy 2S glutathionyl 1 2 dihydronaphthalene glutathione lyase epoxide forming | GSH + (1S,2R)-Naphthalene epoxide <=> (1S)-Hydroxy-(2S)-glutathionyl-1,2-dihydronaphthalene | cytosol_0 | 2.5.1.18 | 6666666.378008.peg.1387 | -
7 8 dihydro 7 hydroxy 8 S glutathionyl benzoapyrene hydrolase | GSH + Benzo[a]pyrene-7,8-diol <=> H2O + 7,8-Dihydro-7-hydroxy-8-S-glutathionyl-benzo[a]pyrene | cytosol_0 | 2.5.1.18 | 6666666.378008.peg.1387 | -
2 3 dihydro 2 S glutathionyl 3 hydroxy bromobenzene glutathione lyase epoxide forming | GSH + Bromobenzene-2,3-oxide <=> 2,3-Dihydro-2-S-glutathionyl-3-hydroxy bromobenzene | cytosol_0 | 2.5.1.18 | 6666666.378008.peg.1387 | -
4 5 dihydro 4 hydroxy 5 S glutathionyl benzoapyrene glutathione lyase epoxide forming | GSH + Benzo[a]pyrene-4,5-oxide <=> 4,5-Dihydro-4-hydroxy-5-S-glutathionyl-benzo[a]pyrene | cytosol_0 | 2.5.1.18 | 6666666.378008.peg.1387 | -